One subsystem of output_orthofinder_from_IAI1 (PaulineGHG/aucomana), a genome-scale metabolic model of an organism or community that the file does not name: 3 reactions and 4 genes.

1. dihydrofolate reductase isozyme
   a 7,8-dihydrofolate + NADPH + H+ => a tetrahydrofolate + NADP+  (cytosol)
   Genes: (UTI89_C1794) or (UTI89_C0054)

2. 7,8-dihydropteroate synthase
   (7,8-dihydropterin-6-yl)methyl diphosphate + 4-aminobenzoate => 7,8-dihydropteroate + diphosphate  (cytosol)
   Genes: UTI89_C3609

3. bifunctional folylpolyglutamate synthase and dihydrofolate synthase
   L-glutamate + ATP + 7,8-dihydropteroate => H+ + 7,8-dihydrofolate monoglutamate + phosphate + ADP  (cytosol)
   Genes: UTI89_C2600

Genes: UTI89_C1794, UTI89_C0054, UTI89_C2600, UTI89_C3609

Subsystem: tetrahydrofolate biosynthesis